One carbon pool by folate - Halomonas sp. SS10-MC5
KEGG pathway hcam00670
Organism: Halomonas sp. SS10-MC5 (Prokaryotes > Bacteria > other Gammaproteobacteria > Halomonas)
Derived from the reference map by orthology, which does not show that the pathway is active here.
Class: Metabolism > Metabolism of cofactors and vitamins

## C1-unit interconversion, prokaryotes (module M00140, partly present)
Step 1: Tetrahydrofolate <=> 5,10-Methylenetetrahydrofolate. 5,10-Methylenetetrahydrofolate + Glycine + H2O <=> Tetrahydrofolate + L-Serine (R00945, EC 2.1.2.1). Catalysed by glycine hydroxymethyltransferase: I4484_15440, I4484_01435.
Step 2: 5,10-Methylenetetrahydrofolate <=> 5,10-Methenyltetrahydrofolate. 5,10-Methylenetetrahydrofolate + NADP+ <=> 5,10-Methenyltetrahydrofolate + NADPH (R01220, EC 1.5.1.5). Catalysed by methylenetetrahydrofolate dehydrogenase (NADP+) / methenyltetrahydrofolate cyclohydrolase: folD (I4484_10390), folD (I4484_17195), folD (I4484_01140).
Step 3: 5,10-Methenyltetrahydrofolate <=> 10-Formyltetrahydrofolate. 5,10-Methenyltetrahydrofolate + H2O <=> 10-Formyltetrahydrofolate + H+ (R01655, EC 3.5.4.9). Catalysed by methylenetetrahydrofolate dehydrogenase (NADP+) / methenyltetrahydrofolate cyclohydrolase: folD.
Step 4: 10-Formyltetrahydrofolate <=> Tetrahydrofolate. Reaction R00943. No gene is listed for this step.

## Further reactions
5-Methyltetrahydrofolate <=> Tetrahydrofolate. 5-Methyltetrahydrofolate + L-Homocysteine <=> Tetrahydrofolate + L-Methionine (R00946, EC 2.1.1.13). Catalysed by 5-methyltetrahydrofolate--homocysteine methyltransferase: metH (I4484_10895), I4484_01105, bmt (I4484_01155).
Tetrahydrofolate <=> 5,10-Methylenetetrahydrofolate. [Protein]-S8-aminomethyldihydrolipoyllysine + Tetrahydrofolate <=> Dihydrolipoylprotein + 5,10-Methylenetetrahydrofolate + Ammonia (R04125, EC 2.1.2.10). Catalysed by glycine cleavage system T protein (aminomethyltransferase): gcvT (I4484_11380).
5,10-Methylenetetrahydrofolate <=> Dihydrofolate. dUMP + 5,10-Methylenetetrahydrofolate <=> Dihydrofolate + dTMP (R02101, EC 2.1.1.45). Catalysed by thymidylate synthase: I4484_15120.
Dihydrofolate <=> Tetrahydrofolate. Tetrahydrofolate + NAD+ <=> Dihydrofolate + NADH + H+ (R00936, EC 1.5.1.3). Catalysed by dihydrofolate reductase: I4484_15115; dihydromonapterin reductase / dihydrofolate reductase: folM (I4484_02695).
Dihydrofolate <=> Tetrahydrofolate. Tetrahydrofolate + NADP+ <=> Dihydrofolate + NADPH + H+ (R00939, EC 1.5.1.3). Catalysed by dihydrofolate reductase: I4484_15115; dihydromonapterin reductase / dihydrofolate reductase: folM.
5,10-Methylenetetrahydrofolate => 5-Methyltetrahydrofolate. 5-Methyltetrahydrofolate + NAD+ <=> 5,10-Methylenetetrahydrofolate + NADH + H+ (R07168, EC 1.5.1.54). Catalysed by methylenetetrahydrofolate reductase (NADH): I4484_17185, metF (I4484_02010), I4484_01110.
5,10-Methenyltetrahydrofolate => Folinic acid. Folinic acid <=> 5,10-Methenyltetrahydrofolate + H2O (R02300, EC 2.1.2.10). Catalysed by glycine cleavage system T protein (aminomethyltransferase): gcvT.
Folinic acid => 5,10-Methenyltetrahydrofolate. ATP + Folinic acid + H+ <=> ADP + Orthophosphate + 5,10-Methenyltetrahydrofolate (R02301, EC 6.3.3.2). Catalysed by 5-formyltetrahydrofolate cyclo-ligase: I4484_00100.
5,10-Methenyltetrahydrofolate => Tetrahydrofolate. 5'-Phosphoribosylglycinamide + 5,10-Methenyltetrahydrofolate + H2O <=> 5'-Phosphoribosyl-N-formylglycinamide + Tetrahydrofolate (R04326, EC 2.1.2.2). Catalysed by phosphoribosylglycinamide formyltransferase 1: purN (I4484_09640).
10-Formyltetrahydrofolate => Tetrahydrofolate. 10-Formyltetrahydrofolate + H2O <=> Formate + Tetrahydrofolate (R00944, EC 3.5.1.10). Catalysed by formyltetrahydrofolate deformylase: purU (I4484_09820), purU (I4484_17190), purU (I4484_01135), purU (I4484_01460).
10-Formyltetrahydrofolate => Tetrahydrofolate. L-Methionyl-tRNA + 10-Formyltetrahydrofolate <=> Tetrahydrofolate + N-Formylmethionyl-tRNA (R03940, EC 2.1.2.9). Catalysed by methionyl-tRNA formyltransferase: I4484_17775.
10-Formyltetrahydrofolate <=> Tetrahydrofolate. 10-Formyltetrahydrofolate + 5'-Phosphoribosylglycinamide <=> Tetrahydrofolate + 5'-Phosphoribosyl-N-formylglycinamide (R04325, EC 2.1.2.2). Catalysed by phosphoribosylglycinamide formyltransferase 1: purN.
10-Formyltetrahydrofolate <=> Tetrahydrofolate. 10-Formyltetrahydrofolate + 1-(5'-Phosphoribosyl)-5-amino-4-imidazolecarboxamide <=> Tetrahydrofolate + 1-(5'-Phosphoribosyl)-5-formamido-4-imidazolecarboxamide (R04560, EC 2.1.2.3). Catalysed by phosphoribosylaminoimidazolecarboxamide formyltransferase / IMP cyclohydrolase: purH (I4484_13300).
Folate => Tetrahydrofolate. Tetrahydrofolate + 2 NAD+ <=> Folate + 2 NADH + 2 H+ (R00937, EC 1.5.1.3). Catalysed by dihydrofolate reductase: I4484_15115.
Folate => Tetrahydrofolate. Tetrahydrofolate + 2 NADP+ <=> Folate + 2 NADPH + 2 H+ (R00940, EC 1.5.1.3). Catalysed by dihydrofolate reductase: I4484_15115.
Folate <=> Dihydrofolate. Dihydrofolate + NAD+ <=> Folate + NADH + H+ (R02235, EC 1.5.1.3). Catalysed by dihydrofolate reductase: I4484_15115.
Folate <=> Dihydrofolate. Dihydrofolate + NADP+ <=> Folate + NADPH + H+ (R02236, EC 1.5.1.3). Catalysed by dihydrofolate reductase: I4484_15115.

## Modules complete in this genome
Betaine biosynthesis, choline => betaine (M00555)
Glycine cleavage system (M00621)
